# Cardiolipin Biosynthesis CL(i-14:0/a-13:0/i-20:0/i-24:0)[rac] (SMP0358826)

Organism: Homo sapiens
Category: Metabolite Pathway / Metabolic

## Description
Cardiolipin (CL) is an important component of the inner mitochondrial membrane where it constitutes about 20% of the total lipid composition. It is essential for the optimal function of numerous enzymes that are involved in mitochondrial energy metabolism (Wikipedia). Cardiolipin biosynthesis occurs mainly in the mitochondria, but there also exists an alternative synthesis route for CDP-diacylglycerol that takes place in the endoplasmic reticulum. This second route may supplement this pathway. All membrane-localized enzymes are coloured dark green in the image. First, dihydroxyacetone phosphate (or glycerone phosphate) from glycolysis is used by the cytosolic enzyme glycerol-3-phosphate dehydrogenase [NAD(+)] to synthesize sn-glycerol 3-phosphate. Second, the mitochondrial outer membrane enzyme glycerol-3-phosphate acyltransferase esterifies an acyl-group to the sn-1 position of sn-glycerol 3-phosphate to form 1-acyl-sn-glycerol 3-phosphate (lysophosphatidic acid or LPA). Third, the enzyme 1-acyl-sn-glycerol-3-phosphate acyltransferase converts LPA into phosphatidic acid (PA or 1,2-diacyl-sn-glycerol 3-phosphate) by esterifying an acyl-group to the sn-2 position of the glycerol backbone. PA is then transferred to the inner mitochondrial membrane to continue cardiolipin synthesis. Fourth, magnesium-dependent phosphatidate cytidylyltransferase catalyzes the conversion of PA into CDP-diacylglycerol. Fifth, CDP-diacylglycerol--glycerol-3-phosphate 3-phosphatidyltransferase synthesizes phosphatidylglycerophosphate (PGP). Sixth, phosphatidylglycerophosphatase and protein-tyrosine phosphatase dephosphorylates PGP to form phosphatidylglycerol (PG). Last, cardiolipin synthase catalyzes the synthesis of cardiolipin by transferring a phosphatidyl group from a second CDP-diacylglycerol to PG. It requires a divalent metal cation cofactor.

## Reactions among these elements
1. Dihydroxyacetone phosphate + NADH => Glycerol 3-phosphate + NAD; enzyme: Glycerol-3-phosphate dehydrogenase [NAD(+)], cytoplasmic (GPD1)
2. Isotetradecanoyl-CoA + Glycerol 3-phosphate => Coenzyme A + LysoPA(i-14:0/0:0); enzyme: Glycerol-3-phosphate acyltransferase (GPAM)
3. LysoPA(i-14:0/0:0) + Anteisotridecanoyl-CoA => PA(i-14:0/a-13:0) + Coenzyme A; enzyme: 1-Acyl-sn-glycerol-3-phosphate acyltransferase epsilon (AGPAT5)
4. Cytidine triphosphate + PA(i-14:0/a-13:0) => Pyrophosphate + CDP-DG(i-14:0/a-13:0); enzyme: Phosphatidate cytidylyltransferase 2 (CDS2)
5. CDP-DG(i-14:0/a-13:0) + Glycerol 3-phosphate => PGP(i-14:0/a-13:0) + Cytidine monophosphate; enzyme: CDP-diacylglycerol--glycerol-3-phosphate 3-phosphatidyltransferase, mitochondrial (PGS1)

## Proteins
Glycerol-3-phosphate dehydrogenase [NAD(+)], cytoplasmic (GPD1, P21695); 1-Acyl-sn-glycerol-3-phosphate acyltransferase epsilon (AGPAT5, Q9NUQ2); Phosphatidate cytidylyltransferase 2 (CDS2, O95674); CDP-diacylglycerol--glycerol-3-phosphate 3-phosphatidyltransferase, mitochondrial (PGS1, Q32NB8); Phosphatidylglycerophosphatase and protein-tyrosine phosphatase 1 (PTPMT1, Q8WUK0); Cardiolipin synthase (CRLS1, Q9UJA2); Glycerol-3-phosphate acyltransferase

## Genes in the diagram
GPAM

## Metabolites
Anteisotridecanoyl-CoA; CDP-DG(i-14:0/a-13:0); CDP-DG(i-20:0/i-24:0); Coenzyme A; Cytidine monophosphate; Cytidine triphosphate; Dihydroxyacetone phosphate; Glycerol 3-phosphate; Hydrogen Ion; Isotetradecanoyl-CoA; LysoPA(i-14:0/0:0); NAD; NADH; PA(i-14:0/a-13:0); PG(16:0/16:0); PGP(i-14:0/a-13:0); Phosphate; Pyrophosphate; Water

## References
PMID 16678169, PMID 21173190, PMID 22409430, PMID 16460752, PMID 24549054, PMID 7772607, PMID 14702039, PMID 17974005